One subsystem of Model Exported from COBRA Toolbox (emilpaulitz/PCM), a genome-scale metabolic model of an organism or community that the file does not name: 7 reactions and 1 gene.

1. UTP:N-acetyl-alpha-D-glucosamine-1-phosphate uridylyltransferase
   Uridine triphosphate + H+, proton + N-Acetyl-alpha-D-glucosamine 1-phosphate => Diphosphate, Pyrophosphate + UDP-N-acetyl-alpha-D-glucosamine  (chloroplast)
   Note: Evidence and GPR from Uniprot or BRENDA

2. L-glutamine:D-fructose-6-phosphate isomerase (deaminating);
   Glutamine + D-Fructose 6-phosphate => Glutamate + H+, proton + D-Glucosamine 6-phosphate  (chloroplast)
   Note: Evidence and GPR from Uniprot or BRENDA

3. L-glutamine:D-fructose-6-phosphate isomerase (deaminating); (reversible)
   Glutamate + H+, proton + D-Glucosamine 6-phosphate => Glutamine + D-Fructose 6-phosphate  (chloroplast)
   Note: Evidence and GPR from Uniprot or BRENDA

4. alpha-D-Glucose 6-phosphate ketol-isomerase (reversible), EC 5.3.1.9
   D-Fructose 6-phosphate => alpha-D-Glucose 6-phosphate  (chloroplast)
   Genes: ATTul_0_4G31990

5. alpha-D-Glucose 6-phosphate ketol-isomerase, EC 5.3.1.9
   alpha-D-Glucose 6-phosphate => D-Fructose 6-phosphate  (chloroplast)
   Genes: ATTul_0_4G31990

6. N-acetyl-D-glucosamine 1-phosphate 1,6-phosphomutase
   N-Acetyl-D-glucosamine 6-phosphate => N-Acetyl-alpha-D-glucosamine 1-phosphate  (chloroplast)
   Note: Evidence and GPR from Uniprot or BRENDA

7. N-acetyl-D-glucosamine 1-phosphate 1,6-phosphomutase (reversible)
   N-Acetyl-alpha-D-glucosamine 1-phosphate => N-Acetyl-D-glucosamine 6-phosphate  (chloroplast)
   Note: Evidence and GPR from Uniprot or BRENDA

Subsystem: MetaCyc:UDP-N-acetyl-D-glucosamine biosynthesis II